Phosphatidylethanolamine Biosynthesis PE(22:2(13Z,16Z)/22:5(7Z,10Z,13Z,16Z,19Z)) (SMP0071695, PW072711)

Organism: Mus musculus
Category: Metabolite Pathway / Metabolic
Propagated by homology from PW016590

Summary:
Phosphatidylethanolamines (PE) are a class of phospholipids that incorporate a phosphoric acid headgroup into a diacylglycerol backbone. They are the second most abundant phospholipid in eukaryotic cell membranes, and contrary to phosphatidylcholine, it is concentrated with phosphatidylserine in the cell membrane's inner leaflet. In the visualization, all enzymes that are dark green in colour are membrane-localized. The first pathway synthesizes phosphatidylethanolamine from ethanolamine via the Kennedy pathway. First, the cytosol-localized enzyme choline/ethanolamine kinase catalyzes the conversion of choline into phosphocholine. Second, choline-phosphate cytidylyltransferase, localized to the endoplasmic reticulum membrane, catalyzes the conversion of phosphocholine to CDP-choline. Last, choline/ethanolaminephosphotransferase catalyzes phosphatidylcholine biosynthesis from CDP-choline. It requires either magnesium or manganese ions as cofactors. Phosphatidylethanolamine is also synthesized from phosphatidylserine at the mitochondrial inner membrane by phosphatidylserine decarboxylase. Phosphatidylserine, itself, is synthesized using a base-exchange reaction with phosphatidylcholine. This reaction is catalyzed by phosphatidylserine synthase which is located in the endoplasmic reticulum membrane.

Steps:
1. PC(22:2(13Z,16Z)/22:5(7Z,10Z,13Z,16Z,19Z)) + L-Serine => Choline + PS(22:2(13Z,16Z)/22:5(7Z,10Z,13Z,16Z,19Z)); catalysed by Phosphatidylserine synthase 1 (Ptdss1); EC 2.7.8.-
2. Transport: PS(22:2(13Z,16Z)/22:5(7Z,10Z,13Z,16Z,19Z)) [Endoplasmic Reticulum Membrane] => PS(22:2(13Z,16Z)/22:5(7Z,10Z,13Z,16Z,19Z)) [Mitochondrial Inner Membrane]
3. PS(22:2(13Z,16Z)/22:5(7Z,10Z,13Z,16Z,19Z)) => PE(22:2(13Z,16Z)/22:5(7Z,10Z,13Z,16Z,19Z)) + Carbon dioxide; catalysed by Phosphatidylserine decarboxylase proenzyme, mitochondrial (Pisd)
4. Transport: PE(22:2(13Z,16Z)/22:5(7Z,10Z,13Z,16Z,19Z)) [Endoplasmic Reticulum Membrane] => PE(22:2(13Z,16Z)/22:5(7Z,10Z,13Z,16Z,19Z)) [Mitochondrial Inner Membrane]
5. Ethanolamine + Adenosine triphosphate => Adenosine diphosphate + Hydrogen Ion + O-Phosphoethanolamine; catalysed by Choline kinase alpha (Chka); EC 2.7.1.82
6. Cytidine triphosphate + O-Phosphoethanolamine => CDP-Ethanolamine + Pyrophosphate; catalysed by Ethanolamine-phosphate cytidylyltransferase (Pcyt2); EC 2.7.7.14
7. CDP-Ethanolamine + DG(22:2(13Z,16Z)/22:5(7Z,10Z,13Z,16Z,19Z)/0:0) => Cytidine monophosphate + PE(22:2(13Z,16Z)/22:5(7Z,10Z,13Z,16Z,19Z)); catalysed by Choline/ethanolaminephosphotransferase 1 (Cept1)

Linked pathways:
Phosphatidylcholine Biosynthesis via PC(22:2(13Z,16Z)/22:5(7Z,10Z,13Z,16Z,19Z))

Proteins:
Phosphatidylserine synthase 1 (Ptdss1, Q99LH2); Ethanolamine-phosphate cytidylyltransferase (Pcyt2, Q922E4); Choline kinase alpha (Chka, O54804); Choline/ethanolaminephosphotransferase 1 (Cept1, Q8BGS7); Phosphatidylserine decarboxylase proenzyme, mitochondrial (Pisd, Q8BSF4)

Metabolites:
Adenosine diphosphate; Adenosine triphosphate; CDP-Ethanolamine; Carbon dioxide; Choline; Cytidine monophosphate; Cytidine triphosphate; DG(22:2(13Z,16Z)/22:5(7Z,10Z,13Z,16Z,19Z)/0:0); Ethanolamine; Hydrogen Ion; L-Serine; O-Phosphoethanolamine; PC(22:2(13Z,16Z)/22:5(7Z,10Z,13Z,16Z,19Z)); PE(22:2(13Z,16Z)/22:5(7Z,10Z,13Z,16Z,19Z)); PS(22:2(13Z,16Z)/22:5(7Z,10Z,13Z,16Z,19Z)); Pyrophosphate

References:
PMID 19468303, PMID 15489334, PMID 15161093, PMID 21183079, PMID 10432300, PMID 16141072, PMID 6862014